One subsystem of AGORA2 Providencia alcalifaciens RIMD 1656011, a genome-scale metabolic model of Providencia alcalifaciens RIMD 1656011, version 2.01: 21 reactions and 20 genes.
Reactions are grouped by the subsystem they have in other AGORA2 strains.

1. L-aspartate oxidase, EC 1.4.3.16
   L-aspartate + H2O + O2 => Hydrogen peroxide + Ammonium + Oxaloacetate  (cytoplasm)
   Genes: HMPREF1565_RS09685

2. L-aspartate oxidase, EC 1.4.3.16
   L-aspartate + Fumarate => H+ + Iminoaspartate + Succinate  (cytoplasm)

3. quinolinate synthase, EC 4.1.99.-
   Dihydroxyacetone phosphate + Iminoaspartate => 2 H2O + phosphate + quinolinate(2-)  (cytoplasm)
   Genes: HMPREF1565_RS04410

4. Nicotinate-Nucleotide Diphosphorylase (Carboxylating), EC 2.4.2.19
   2 H+ + 5-Phospho-alpha-D-ribose 1-diphosphate + quinolinate(2-) => CO2 + Nicotinate D-ribonucleotide + Diphosphate  (cytoplasm)
   Genes: HMPREF1565_RS10660

5. Nicotinate-Nucleotide Adenylyltransferase, EC 2.7.7.1, 2.7.7.18
   ATP + H+ + Nicotinate D-ribonucleotide => Deamino-NAD+ + Diphosphate  (cytoplasm)
   Genes: HMPREF1565_RS04060

6. NAD synthase (nh3), EC 6.3.1.5, 6.3.5.1
   ATP + Deamino-NAD+ + Ammonium => AMP + H+ + NAD+ + Diphosphate  (cytoplasm)
   Genes: HMPREF1565_RS09545

7. Nicotinate-nucleotide dimethylbenzimidazole phosphoribosyltransferase, EC 2.4.2.21
   5,6-Dimethylbenzimidazole + Nicotinate D-ribonucleotide => N1-(5-Phospho-alpha-D-ribosyl)-5,6-dimethylbenzimidazole + H+ + Nicotinate  (cytoplasm)

8. nicotinic acid mononucleotide pyrophosphorylase, EC 6.3.4.21
   ATP + H2O + Nicotinate + 5-Phospho-alpha-D-ribose 1-diphosphate => ADP + Nicotinate D-ribonucleotide + phosphate + Diphosphate  (cytoplasm)
   Genes: HMPREF1565_RS07355

9. Nicotinate D-Ribonucleotide Phosphohydrolase, EC 3.1.3.-, 3.1.3.5
   H2O + Nicotinate D-ribonucleotide => Nicotinate D-ribonucleoside + phosphate  (cytoplasm)
   Genes: HMPREF1565_RS12970 or HMPREF1565_RS11375 or HMPREF1565_RS11870 or HMPREF1565_RS13535

10. nucleotide phosphatase, EC 2.4.2.1
   H+ + Nicotinate + alpha-D-Ribose 1-phosphate <=> Nicotinate D-ribonucleoside + phosphate  (cytoplasm)
   Genes: HMPREF1565_RS09125 or HMPREF1565_RS02610

11. Nicotinamide-D-Ribonucleotide Amidohydrolase, EC 3.5.1.42
   H2O + NMN <=> Ammonium + Nicotinate D-ribonucleotide  (cytoplasm)
   Genes: HMPREF1565_RS07850

12. NAPRTase, EC 2.4.2.11
   H+ + Nicotinate + 5-Phospho-alpha-D-ribose 1-diphosphate => Nicotinate D-ribonucleotide + Diphosphate  (cytoplasm)
   Genes: HMPREF1565_RS07355

13. L-aspartate oxidase, EC 1.4.3.16
   L-aspartate + O2 => Hydrogen peroxide + H+ + Iminoaspartate  (cytoplasm)
   Genes: HMPREF1565_RS09685

14. NAD diphosphatase, EC 3.6.1.22, 3.6.1.9
   H2O + NAD+ => AMP + 2 H+ + NMN  (cytoplasm)
   Genes: HMPREF1565_RS15555

15. nicotinamide-nucleotide adenylyltransferase, EC 2.7.7.1, 2.7.7.18
   ATP + H+ + NMN => NAD+ + Diphosphate  (cytoplasm)
   Genes: HMPREF1565_RS09065 or HMPREF1565_RS04060

16. NMN phosphatase, EC 3.1.3.2
   ADP + H+ + NMN => ATP + N-Ribosylnicotinamide  (cytoplasm)
   Genes: HMPREF1565_RS09065

17. Purine-Nucleoside Phosphorylase, EC 2.4.2.-, 2.4.2.1
   phosphate + N-Ribosylnicotinamide <=> H+ + Nicotinamide + alpha-D-Ribose 1-phosphate  (cytoplasm)
   Genes: HMPREF1565_RS09125 or HMPREF1565_RS02610 or HMPREF1565_RS02610

18. nicotinamidase, EC 3.5.1.19
   H2O + Nicotinamide => Nicotinate + Ammonium  (cytoplasm)
   Genes: HMPREF1565_RS13980

19. NAD Kinase, EC 2.7.1.23
   ATP + NAD+ => ADP + H+ + NADP+  (cytoplasm)
   Genes: HMPREF1565_RS09735

20. NAD kinase (dTTP), EC 2.7.1.23
   dTTP + NAD+ => dTDP + H+ + NADP+  (cytoplasm)
   Genes: HMPREF1565_RS09735

21. NAD(P) transhydrogenase (B-specific), EC 1.6.1.1
   NAD+ + NADPH <=> NADH + NADP+  (cytoplasm)
   Genes: HMPREF1565_RS02135 or HMPREF1565_RS14825 or HMPREF1565_RS14830 or HMPREF1565_RS14830

Genes: HMPREF1565_RS09685, HMPREF1565_RS15555, HMPREF1565_RS09735, HMPREF1565_RS09545, HMPREF1565_RS07355, HMPREF1565_RS09065, HMPREF1565_RS04060, HMPREF1565_RS13980, HMPREF1565_RS10660, HMPREF1565_RS09125, HMPREF1565_RS02610, HMPREF1565_RS12970, HMPREF1565_RS11375, HMPREF1565_RS11870, HMPREF1565_RS13535, HMPREF1565_RS04410, HMPREF1565_RS02135, HMPREF1565_RS14825, HMPREF1565_RS14830, HMPREF1565_RS07850

Subsystem: NAD metabolism